GEM-MIT1002_DRAM_SEED_model (C-CoMP-STC/GEM-mit1002): Glycine, serine and threonine metabolism
Organism: Alteromonas macleodii
25 reactions and 25 genes.
The model file names no subsystems; reactions are grouped by the subsystem or pathway that their identifiers have in BiGG, VMH, KEGG or MetaCyc, so a group may be only a fragment of its pathway.

1. p-cumic alcohol:NAD+ oxidoreductase (rxn01867_c0), EC 1.2.1.8
   H2O + NAD + Betaine aldehyde → NADH + 2 H+ + BET  (cytosol_0)
   Genes: MIT1002_02908

2. ATP:L-aspartate 4-phosphotransferase (rxn00337_c0), EC 2.7.2.4
   ATP + L-Aspartate ⇌ ADP + 4-Phospho-L-aspartate  (cytosol_0)
   Genes: MIT1002_00776 or MIT1002_03086

3. L-Aspartate-4-semialdehyde:NADP+ oxidoreductase (phosphorylating) (rxn01643_c0), EC 1.2.1.11
   NADPH + H+ + 4-Phospho-L-aspartate → NADP + Phosphate + L-Aspartate4-semialdehyde  (cytosol_0)
   Genes: MIT1002_01352 or MIT1002_02531

4. L-Homoserine:NAD+ oxidoreductase (rxn01301_c0), EC 1.1.1.3
   NAD + L-Homoserine ⇌ NADH + H+ + L-Aspartate4-semialdehyde  (cytosol_0)
   Genes: MIT1002_03086

5. L-Homoserine:NADP+ oxidoreductase (rxn01302_c0), EC 1.1.1.3
   NADP + L-Homoserine ⇌ NADPH + H+ + L-Aspartate4-semialdehyde  (cytosol_0)
   Genes: MIT1002_03086

6. ATP:(R)-glycerate 3-phosphotransferase (rxn01102_c0), EC 2.7.1.31
   ATP + Glycerate → ADP + H+ + 3-Phosphoglycerate  (cytosol_0)
   Genes: MIT1002_02227

7. 3-Phospho-D-glycerate:NAD+ 2-oxidoreductase (rxn01101_c0), EC 1.1.1.95
   NAD + 3-Phosphoglycerate ⇌ NADH + H+ + 3-Phosphonooxypyruvate  (cytosol_0)
   Genes: MIT1002_02993

8. 3-Phosphoserine:2-oxoglutarate aminotransferase (rxn02914_c0), EC 2.6.1.52
   2-Oxoglutarate + phosphoserine ⇌ L-Glutamate + 3-Phosphonooxypyruvate  (cytosol_0)
   Genes: MIT1002_02192

9. Glycine:2-oxoglutarate aminotransferase (rxn00275_c0), EC 2.6.1.4, 2.6.1.44
   2-Oxoglutarate + Glycine ⇌ L-Glutamate + Glyoxalate  (cytosol_0)
   Genes: MIT1002_02020

10. L-Serine:glyoxylate aminotransferase (rxn00424_c0), EC 2.6.1.45
   Glyoxalate + L-Serine ⇌ Glycine + Hydroxypyruvate  (cytosol_0)
   Genes: MIT1002_02020

11. 5,10-Methylenetetrahydrofolate:glycine hydroxymethyltransferase (rxn00692_c0), EC 2.1.2.1
   H2O + Glycine + 5-10-Methylenetetrahydrofolate ⇌ L-Serine + Tetrahydrofolate  (cytosol_0)
   Genes: MIT1002_02702 or MIT1002_00553

12. L-serine ammonia-lyase (rxn00165_c0), EC 4.2.1.13, 4.3.1.17, 4.3.1.19
   L-Serine → NH3 + Pyruvate  (cytosol_0)
   Genes: MIT1002_02006 or MIT1002_03447 or MIT1002_04040

13. L-Serine:pyruvate aminotransferase (rxn00422_c0), EC 2.6.1.51
   Pyruvate + L-Serine ⇌ L-Alanine + Hydroxypyruvate  (cytosol_0)
   Genes: MIT1002_02020

14. D Glycerate NAD plus 2 oxidoreductase (rxn01011_c0), EC 1.1.1.26, 1.1.1.29, 1.1.1.81
   NAD + Glycerate ⇌ NADH + H+ + Hydroxypyruvate  (cytosol_0)
   Genes: MIT1002_04054

15. L serine hydro lyase adding 1 C indol 3 ylglycerol 3 phosphate L tryptophan and glyceraldehyde 3 phosphate forming (rxn01964_c0), EC 4.2.1.20
   L-Serine + Indoleglycerol phosphate → H2O + L-Tryptophan + Glyceraldehyde3-phosphate  (cytosol_0)
   Genes: MIT1002_01425 or MIT1002_01426

16. S aminomethyldihydrolipoylprotein 6S tetrahydrofolate aminomethyltransferase ammonia forming (rxn06600_c0), EC 2.1.2.10
   Tetrahydrofolate + S-Aminomethyldihydrolipoylprotein → NH3 + 5-10-Methylenetetrahydrofolate + Dihydrolipolprotein  (cytosol_0)
   Genes: MIT1002_02973

17. dihydrolipoylprotein:NAD+ oxidoreductase (rxn06493_c0), EC 1.8.1.4
   NAD + Dihydrolipolprotein ⇌ NADH + H+ + Lipoylprotein  (cytosol_0)
   Genes: MIT1002_03001

18. glycine lipoylprotein oxidoreductase decarboxylating and acceptor aminomethylating (rxn06377_c0), EC 1.4.4.2
   Glycine + H+ + Lipoylprotein → CO2 + S-Aminomethyldihydrolipoylprotein  (cytosol_0)
   Genes: MIT1002_02971

19. Acetyl CoA glycine C acetyltransferase (rxn00274_c0), EC 2.3.1.29
   Acetyl-CoA + Glycine → CoA + L-2-Amino-acetoacetate  (cytosol_0)
   Genes: MIT1002_00063

20. L-Threonine:NAD+ oxidoreductase (rxn01068_c0), EC 1.1.1.103
   NAD + L-Threonine ⇌ NADH + H+ + L-2-Amino-acetoacetate  (cytosol_0)
   Genes: MIT1002_00064

21. p-Cumic alcohol:NADP+ oxidoreductase (rxn01868_c0), EC 1.2.1.8
   H2O + NADP + Betaine aldehyde → NADPH + 2 H+ + BET  (cytosol_0)
   Genes: MIT1002_02908

22. ATP:L-homoserine O-phosphotransferase (rxn01300_c0), EC 2.7.1.39
   ATP + L-Homoserine → ADP + H+ + O-Phospho-L-homoserine  (cytosol_0)
   Genes: MIT1002_03085

23. O phospho L homoserine phosphate lyase adding waterL threonine forming (rxn01069_c0), EC 4.2.3.1, 4.2.99.2
   H2O + O-Phospho-L-homoserine → Phosphate + L-Threonine  (cytosol_0)
   Genes: MIT1002_03084

24. L threonine ammonia lyase 2 oxobutanoate forming (rxn00737_c0), EC 4.3.1.19
   L-Threonine → NH3 + 2-Oxobutyrate  (cytosol_0)
   Genes: MIT1002_04040 or MIT1002_03447

25. O phospho L serine phosphohydrolase (rxn00420_c0), EC 3.1.3.3
   H2O + phosphoserine → Phosphate + L-Serine  (cytosol_0)
   Genes: MIT1002_02708

Genes: MIT1002_03001, MIT1002_02908, MIT1002_02006, MIT1002_03447, MIT1002_04040, MIT1002_00776, MIT1002_03086, MIT1002_02020, MIT1002_02227, MIT1002_02702, MIT1002_00553, MIT1002_01352, MIT1002_02531, MIT1002_03085, MIT1002_02708, MIT1002_03084, MIT1002_02971, MIT1002_02993, MIT1002_02973, MIT1002_00064, MIT1002_04054, MIT1002_01425, MIT1002_01426, MIT1002_00063, MIT1002_02192